Pathway: Pentose phosphate pathway - Methanoculleus bourgensis MS2
KEGG pathway mbg00030
Organism: Methanoculleus bourgensis MS2 (Prokaryotes > Archaea > Methanobacteriota > Methanoculleus)
Genes are placed on KEGG's reference pathway by orthology. The organism may not use every step.
Class: Metabolism > Carbohydrate metabolism

The pentose phosphate pathway is a process of glucose turnover that produces NADPH as reducing equivalents and pentoses as essential parts of nucleotides. There are two different phases in the pathway. One is irreversible oxidative phase in which glucose-6P is converted to ribulose-5P by oxidative decarboxylation, and NADPH is generated. The other is reversible non-oxidative phase in which phosphorylated sugars are interconverted to generate xylulose-5P, ribulose-5P, and ribose-5P. Phosphoribosyl pyrophosphate (PRPP) formed from ribose-5P is an activated compound used in the biosynthesis of histidine and purine/pyrimidine nucleotides. This pathway map also shows the Entner-Doudoroff pathway where 6-P-gluconate is dehydrated and then cleaved into pyruvate and glyceraldehyde-3P.

## Pentose phosphate pathway, archaea, fructose-6P => ribose-5P (module M00580, complete in this genome)
1) D-Fructose 6-phosphate <=> D-arabino-Hex-3-ulose 6-phosphate. D-arabino-Hex-3-ulose 6-phosphate <=> D-Fructose 6-phosphate (R05339, EC 5.3.1.27). Catalysed by 6-phospho-3-hexuloisomerase: hps (BN140_0695), BN140_1177; 3-hexulose-6-phosphate synthase / 6-phospho-3-hexuloisomerase: BN140_1140.
2) D-arabino-Hex-3-ulose 6-phosphate <=> D-Ribulose 5-phosphate. D-Ribulose 5-phosphate + Formaldehyde <=> D-arabino-Hex-3-ulose 6-phosphate (R05338, EC 4.1.2.43). Catalysed by bifunctional enzyme Fae/Hps: BN140_1075; 3-hexulose-6-phosphate synthase / 6-phospho-3-hexuloisomerase: BN140_1140.
3) D-Ribulose 5-phosphate <=> D-Ribose 5-phosphate. D-Ribose 5-phosphate <=> D-Ribulose 5-phosphate (R01056, EC 5.3.1.6). Catalysed by ribose 5-phosphate isomerase A: rpiA (BN140_1322).

## Formaldehyde assimilation, ribulose monophosphate pathway (module M00345, partly present)
1) D-Ribulose 5-phosphate + Formaldehyde <=> D-arabino-Hex-3-ulose 6-phosphate. Reaction R05338 (BN140_1075, BN140_1140), as in step 2 of module M00580.
2) D-arabino-Hex-3-ulose 6-phosphate <=> D-Fructose 6-phosphate. Reaction R05339 (hps, BN140_1177, BN140_1140), as in step 1 of module M00580.
3) D-Fructose 6-phosphate => D-Fructose 1,6-bisphosphate. ATP + D-Fructose 6-phosphate <=> ADP + D-Fructose 1,6-bisphosphate (R00756, EC 2.7.1.11). Catalysed by 6-phosphofructokinase 1: pfkA (BN140_2181); ATP-dependent phosphofructokinase / diphosphate-dependent phosphofructokinase: BN140_2247.
4) D-Fructose 1,6-bisphosphate <=> D-Glyceraldehyde 3-phosphate. D-Fructose 1,6-bisphosphate <=> Glycerone phosphate + D-Glyceraldehyde 3-phosphate (R01068, EC 4.1.2.13). Catalysed by fructose 1,6-bisphosphate aldolase/phosphatase: fbpA (BN140_1300); fructose-bisphosphate aldolase / 6-deoxy-5-ketofructose 1-phosphate synthase: BN140_2246; fructose-bisphosphate aldolase / 2-amino-3,7-dideoxy-D-threo-hept-6-ulosonate synthase: fbaA1 (BN140_2035), fbaA3 (BN140_2036).

## Further reactions
D-Fructose 6-phosphate <=> alpha-D-Glucose 6-phosphate. alpha-D-Glucose 6-phosphate <=> D-Fructose 6-phosphate (R13199, EC 5.3.1.9). Catalysed by glucose-6-phosphate isomerase, archaeal: gpi1 (BN140_0446), gpi3 (BN140_2096).
alpha-D-Glucose 6-phosphate <=> beta-D-Glucose 6-phosphate (R02739, EC 5.3.1.9). Catalysed by glucose-6-phosphate isomerase, archaeal: gpi1, gpi3.
D-Ribose 5-phosphate <=> 5-Phospho-alpha-D-ribose 1-diphosphate. ATP + D-Ribose 5-phosphate <=> AMP + 5-Phospho-alpha-D-ribose 1-diphosphate (R01049, EC 2.7.6.1). Catalysed by ribose-phosphate pyrophosphokinase: prsA (BN140_0154).
D-Fructose 6-phosphate <=> D-Fructose 1,6-bisphosphate. Diphosphate + D-Fructose 6-phosphate <=> Orthophosphate + D-Fructose 1,6-bisphosphate (R00764, EC 2.7.1.90). Catalysed by ATP-dependent phosphofructokinase / diphosphate-dependent phosphofructokinase: BN140_2247.
D-Fructose 1,6-bisphosphate => D-Fructose 6-phosphate. D-Fructose 1,6-bisphosphate + H2O <=> D-Fructose 6-phosphate + Orthophosphate (R00762, EC 3.1.3.11). Catalysed by fructose 1,6-bisphosphate aldolase/phosphatase: fbpA.
alpha-D-Glucose 6-phosphate <=> beta-D-Fructose 6-phosphate (R02740, EC 5.3.1.9). Catalysed by glucose-6-phosphate isomerase, archaeal: gpi1, gpi3.
alpha-D-Ribose 1-phosphate <=> D-Ribose 5-phosphate (R01057, EC 5.4.2.2). Catalysed by phosphomannomutase / phosphoglucomutase: manB (BN140_1119).
D-Ribose 1,5-bisphosphate <=> D-Ribulose 1,5-bisphosphate (R10555, EC 5.3.1.29). Catalysed by ribose 1,5-bisphosphate isomerase: BN140_1619.

## Modules complete in this genome
PRPP biosynthesis, ribose-5P => PRPP (M00005)
Pentose phosphate pathway, archaea, fructose-6P => ribose-5P (M00580)
Pentose bisphosphate pathway (nucleoside degradation), archaea, nucleoside/NMP => 3-PGA/glycerone phosphate (M00968)
